AGORA2 Escherichia coli O104 H4 str ON2011: Aminobenzoate degradation
Organism: Escherichia coli O104 H4 str ON2011
4 reactions and 5 genes.

reaction | equation | compartment | EC | gene rule | PMID
4 hydroxybenzoate carboxy lyase phenol forming | 4-hydroxybenzoate + H+ <=> CO2 + Phenol | cytosol | - | O79_RS0118280 | -
4-Nitrophenyl phosphate phosphohydrolase | 4-nitrophenyl phosphate(2-) + H2O => H+ + phosphate + 4-Hydroxynitrobenzene, p-Nitrophenol | cytosol | 3.1.3.1, 3.1.3.2, 3.1.3.41 | WP_001351506.1 or O79_RS0115070 | -
ATP:anthranilate N-adenylyltransferase | anthranilate + ATP <=> N-Adenylylanthranilate + Diphosphate | cytosol | - | O79_RS0116210 | -
Acylamide aminohydrolase | Benzamide + H2O => benzoate + Ammonium | cytosol | 3.5.1.4 | O79_RS0115845 | -